One subsystem of (iAF692.split)-(conset1)-(minset1)-(8.0) (SystemsBioinformatics/cbmpy), a genome-scale metabolic model of an organism or community that the file does not name: 54 reactions and 51 genes.
The model file names no subsystems; reactions are grouped by the subsystem or pathway that their identifiers have in BiGG, VMH, KEGG or MetaCyc, so a group may be only a fragment of its pathway.

- ATP + Thiamin ⇌ ADP + H+ + Thiamin monophosphate in the cytosol. Thiamine kinase (EC 2.7.1.89), no gene assigned.
- ATP + Thiamin monophosphate ⇌ ADP + Thiamine diphosphate in the cytosol. Thiamine-phosphate kinase (EC 2.7.4.16), encoded by Mbar_A1035 or Mbar_A0131.
- L-Aspartate + H+ → Beta-Alanine + CO2 in the cytosol. Aspartate 1-decarboxylase (EC 4.1.1.11, 4.1.1.15), encoded by Mbar_A0977 or Mbar_A2744.
- Beta-Alanine + ATP + (R)-Pantoate → AMP + H+ + (R)-Pantothenate + Diphosphate in the cytosol. Pantothenate synthase (EC 6.3.2.1), encoded by Mbar_A3254.
- ATP + (R)-Pantothenate → D-4'-Phosphopantothenate + ADP + H+ in the cytosol. Pantothenate kinase (EC 2.7.1.33), encoded by Mbar_A3255.
- D-4'-Phosphopantothenate + CTP + L-Cysteine → N-((R)-4-Phosphopantothenoyl)-L-cysteine + CMP + H+ + Diphosphate in the cytosol. Phosphopantothenate-cysteine ligase (EC 6.3.2.5), encoded by Mbar_A3256.
- N-((R)-4-Phosphopantothenoyl)-L-cysteine + H+ → CO2 + Pantetheine 4'-phosphate in the cytosol. Phosphopantothenoylcysteine decarboxylase (EC 4.1.1.36), encoded by Mbar_A3256.
- ATP + H+ + Pantetheine 4'-phosphate → Dephospho-CoA + Diphosphate in the cytosol. Pantetheine-phosphate adenylyltransferase (EC 2.7.7.3), encoded by Mbar_A2339.
- ATP + Dephospho-CoA → ADP + CoA + H+ in the cytosol. Dephospho-CoA kinase (EC 2.7.1.24), encoded by Mbar_A0975.
- ATP + H+ + NMN → NAD+ + Diphosphate in the cytosol. Nicotinamide-nucleotide adenylyltransferase (EC 2.7.7.1, 2.7.7.18), encoded by Mbar_A0256.
- Adenosyl cobinamide phosphate + GTP + H+ → Adenosine-GDP-cobinamide + Diphosphate in the cytosol. Adenosyl cobinamide phosphate guanyltransferase (EC 2.7.7.62), encoded by Mbar_A3457.
- ATP + NAD+ → ADP + H+ + NADP+ in the cytosol. NAD kinase (EC 2.7.1.23), encoded by Mbar_A2191.
- 4-Methyl-5-(2-hydroxyethyl)-thiazole + ATP → 4-Methyl-5-(2-phosphoethyl)-thiazole + ADP + H+ in the cytosol. Hydroxyethylthiazole kinase (EC 2.7.1.50), encoded by Mbar_A3319.
- 2-Methyl-4-amino-5-hydroxymethylpyrimidine diphosphate + 4-Methyl-5-(2-phosphoethyl)-thiazole + H+ → Diphosphate + Thiamin monophosphate in the cytosol. Thiamine-phosphate diphosphorylase (EC 2.5.1.3), encoded by Mbar_A3318.
- ATP + Deamino-NAD+ + Ammonium → AMP + H+ + NAD+ + Diphosphate in the cytosol. NAD synthase (nh3) (EC 6.3.1.5, 6.3.5.1), encoded by Mbar_A0269 or Mbar_A2320.
- D-Ribulose 5-phosphate → 3,4-dihydroxy-2-butanone 4-phosphate + Formate + H+ in the cytosol. 3,4-Dihydroxy-2-butanone-4-phosphate synthase (EC 4.1.99.12), encoded by Mbar_A1524.
- 4-(1-D-Ribitylamino)-5-aminouracil + 3,4-dihydroxy-2-butanone 4-phosphate → 6,7-Dimethyl-8-(1-D-ribityl)lumazine + 2 H2O + Phosphate in the cytosol. Riboflavin synthase (EC 2.5.1.78, 2.5.1.9), encoded by Mbar_A2082 and Mbar_A2081.
- 2 6,7-Dimethyl-8-(1-D-ribityl)lumazine → 4-(1-D-Ribitylamino)-5-aminouracil + Riboflavin in the cytosol. Riboflavin synthase (EC 2.5.1.9), encoded by Mbar_A2082 and Mbar_A2081.
- Oxidized glutathione + H+ + NADPH ⇌ 2 Reduced glutathione + NADP+ in the cytosol. Glutathione oxidoreductase (EC 1.8.1.7), encoded by Mbar_A0570 or Mbar_A3561.
- Adenosyl cobyrinate diamide + 4 ATP + 4 L-Glutamine + 4 H2O → Adenosyl-cobyric acid + 4 ADP + 4 L-Glutamate + 4 H+ + 4 Phosphate in the cytosol. Adenosylcobyric acid synthase (glutamine-hydrolysing) (EC 6.3.5.10), encoded by Mbar_A3191.
- ATP + L-Glutamate + TRNA (Glu) → AMP + L-Glutamyl-tRNA(Glu) + Diphosphate in the cytosol. Glutamyl-tRNA synthetase (EC 6.1.1, 6.1.1.17, 6.1.1.24), encoded by Mbar_A1470.
- L-Glutamyl-tRNA(Glu) + H+ + NADPH → L-Glutamate 1-semialdehyde + NADP+ + TRNA (Glu) in the cytosol. Glutamyl-tRNA reductase (EC 1.2.1.70), encoded by Mbar_A1462.
- L-Glutamate 1-semialdehyde → 5-Amino-4-oxopentanoate in the cytosol. Glutamate-1-semialdehyde aminotransferase (EC 5.4.3.8), encoded by Mbar_A1464.
- 2 5-Amino-4-oxopentanoate → 2 H2O + H+ + Porphobilinogen in the cytosol. Porphobilinogen synthase (EC 4.2.1.24), encoded by Mbar_A1463.
- H2O + 4 Porphobilinogen → Hydroxymethylbilane + 4 Ammonium in the cytosol. Hydroxymethylbilane synthase (EC 2.5.1.61, 4.3.1.8), encoded by Mbar_A1465.
- Hydroxymethylbilane → H2O + Uroporphyrinogen III in the cytosol. Uroporphyrinogen-III synthase (EC 4.2.1.75), encoded by Mbar_A1792.
- 2 S-Adenosyl-L-methionine + Uroporphyrinogen III → 2 S-Adenosyl-L-homocysteine + Dihydrosirohydrochlorin + H+ in the cytosol. Uroporphyrinogen methyltransferase (EC 2.1.1.107), encoded by Mbar_A1461 and Mbar_A1791.
- Dihydrosirohydrochlorin + NAD+ → H+ + NADH + Sirohydrochlorin in the cytosol. Sirohydrochlorin dehydrogenase (NAD) (EC 1.3.1.76), encoded by Mbar_A1461 and Mbar_A1791.
- Fe2+ + Sirohydrochlorin → 3 H+ + Siroheme in the cytosol. Sirohydrochlorin ferrochelatase (EC 4.99.1.4), encoded by Mbar_A1461 and Mbar_A1791.
- ATP + Dihydropteroate + L-Glutamate → ADP + 7,8-Dihydrofolate + H+ + Phosphate in the cytosol. Dihydrofolate synthase (EC 6.3.2.12, 6.3.2.17), encoded by Mbar_A0890 or Mbar_A2087.
- 7,8-Dihydrofolate + H+ + NADPH ⇌ NADP+ + 5,6,7,8-Tetrahydrofolate in the cytosol. Dihydrofolate reductase (EC 1.5.1.3), no gene assigned.
- ATP + L-Threonine → ADP + H+ + L-Threonine O-3-phosphate in the cytosol. L threonine kinase (EC 2.7.1.177), no gene assigned.
- Cobalt-precorrin 6 + H+ + NADPH → Cobalt-dihydro-precorrin 6 + NADP+ in the cytosol. Precorrin-6A reductase (EC 1.3.1.54), no gene assigned.
- 3-Methyl-2-oxobutanoate + H2O + 5,10-Methylenetetrahydrofolate → 2-Dehydropantoate + 5,6,7,8-Tetrahydrofolate in the cytosol. 3-methyl-2-oxobutanoate hydroxymethyltransferase (EC 2.1.2.11), no gene assigned.
- 2-Dehydropantoate + H+ + NADPH → NADP+ + (R)-Pantoate in the cytosol. 2-dehydropantoate 2-reductase (EC 1.1.1.169), no gene assigned.
- Dihydroneopterin monophosphate + H2O → Dihydroneopterin + Phosphate in the cytosol. Dihydroneopterin monophosphate dephosphorylase (EC 3.6.1, 3.6.1.-), no gene assigned.
- Dihydroneopterin → 6-hydroxymethyl dihydropterin + Glycolaldehyde in the cytosol. Dihydroneopterin aldolase reversible (EC 4.1.2.25), no gene assigned.
- 6-hydroxymethyl dihydropterin + ATP → 6-hydroxymethyl-dihydropterin pyrophosphate + AMP + H+ in the cytosol. 6-hydroxymethyl-dihydropterin pyrophosphokinase (EC 2.7.6.3), no gene assigned.
- 4-Aminobenzoate + 6-hydroxymethyl-dihydropterin pyrophosphate → Dihydropteroate + Diphosphate in the cytosol. Dihydropteroate synthase (EC 2.5.1.15), encoded by Mbar_A2459 or Mbar_A2314.
- ATP + L-Cysteine + 1-deoxy-D-xylulose 5-phosphate + L-Tyrosine → 4-Hydroxy-benzyl alcohol + 4-Methyl-5-(2-phosphoethyl)-thiazole + L-Alanine + AMP + CO2 + H2O + H+ + Diphosphate in the cytosol. Thiazole phosphate synthesis, encoded by Mbar_A1238 and Mbar_A0010.
- L-Alanine + H+ + Pimeloyl-CoA ⇌ 8-Amino-7-oxononanoate + CO2 + CoA in the cytosol. 8-amino-7-oxononanoate synthase (EC 2.3.1.47), no gene assigned.
- 8-Amino-7-oxononanoate + S-Adenosyl-L-methionine ⇌ S-Adenosyl-4-methylthio-2-oxobutanoate + 7,8-Diaminononanoate in the cytosol. Adenosylmethionine-8-amino-7-oxononanoate transaminase (EC 2.6.1.62), no gene assigned.
- ATP + CO2 + 7,8-Diaminononanoate ⇌ ADP + Dethiobiotin + 3 H+ + Phosphate in the cytosol. Dethiobiotin synthase (EC 6.3.3.3), no gene assigned.
- Dethiobiotin + 2 Sulfur ⇌ Biotin + Hydrogen sulfide in the cytosol. Biotin synthase (EC 2.8.1.6), encoded by Mbar_A0838.
- 5-Amino-6-(5'-phosphoribitylamino)uracil + H2O → 4-(1-D-Ribitylamino)-5-aminouracil + Phosphate in the cytosol. Pyrimidine phosphatase (EC 3.1.3.-, 3.1.3.104), no gene assigned.
- Dihydroxyacetone phosphate + Iminoaspartate → 2 H2O + Phosphate + Quinolinate in the cytosol. Quinolinate synthase (EC 2.5.1.72), encoded by MBd0933 or Mbar_A1865.
- 2 H+ + 5-Phospho-alpha-D-ribose 1-diphosphate + Quinolinate → CO2 + Nicotinate D-ribonucleotide + Diphosphate in the cytosol. Nicotinate-nucleotide diphosphorylase (carboxylating) (EC 2.4.2.19), encoded by Mbar_A1304 or Mbar_A1867.
- S-Adenosyl-L-methionine + Cobalt-precorrin 2 → S-Adenosyl-L-homocysteine + Cobalt-precorrin 3 + H+ in the cytosol. Precorrin-2 C20-methyltransferase (EC 2.1.1.151), encoded by Mbar_A0626.
- S-Adenosyl-L-methionine + Cobalt-precorrin 3 → S-Adenosyl-L-homocysteine + Cobalt-precorrin 4 in the cytosol. Precorrin-3B C17-methyltransferase (EC 2.1.1.131), encoded by MBd4270 and Mbar_A0628 and Mbar_A0629.
- 4-Amino-5-hydroxymethyl-2-methylpyrimidine + ATP → 4-Amino-2-methyl-5-phosphomethylpyrimidine + ADP + H+ in the cytosol. Hydroxymethylpyrimidine kinase (ATP) (EC 2.7.1.49), encoded by Mbar_A3501.
- 4-Amino-2-methyl-5-phosphomethylpyrimidine + ATP → 2-Methyl-4-amino-5-hydroxymethylpyrimidine diphosphate + ADP in the cytosol. Phosphomethylpyrimidine kinase (EC 2.7.4.7), encoded by Mbar_A3501.
- Dimethylallyl diphosphate + Isopentenyl diphosphate → Geranyl diphosphate + Diphosphate in the cytosol. Dimethylallyltranstransferase (EC 2.5.1.1), encoded by Mbar_A1417.
- Geranyl diphosphate + Isopentenyl diphosphate → Farnesyl diphosphate + Diphosphate in the cytosol. Geranyltranstransferase (EC 2.5.1.10), encoded by Mbar_A2346 or Mbar_A1417 or Mbar_A1074 or Mbar_A0263.
- ATP + Cobinamide + H+ ⇌ Adenosyl cobinamide + Inorganic triphosphate in the cytosol. Cobinamide adenyltransferase (EC 2.5.1.17), encoded by Mbar_A1365.

Genes: Mbar_A3254, MBd4270, Mbar_A0628, Mbar_A0629, Mbar_A0977, Mbar_A2744, Mbar_A1470, Mbar_A1462, Mbar_A3255, Mbar_A2346, Mbar_A1417, Mbar_A1074, Mbar_A0263, Mbar_A2459, Mbar_A2314, Mbar_A0256, Mbar_A3457, Mbar_A2191, Mbar_A1792, Mbar_A3319, Mbar_A0975, Mbar_A1465, Mbar_A0269, Mbar_A2320, Mbar_A1524, Mbar_A0570, Mbar_A3561, Mbar_A3256, Mbar_A2082, Mbar_A2081, Mbar_A3191, Mbar_A1238, Mbar_A0010, Mbar_A1463, Mbar_A1035, Mbar_A0131, Mbar_A1461, Mbar_A1791, Mbar_A0890, Mbar_A2087, Mbar_A0838, Mbar_A3318, MBd0933, Mbar_A1865, Mbar_A3501, Mbar_A0626, Mbar_A1304, Mbar_A1867, Mbar_A1464, Mbar_A1365, Mbar_A2339

Subsystem: Cofactor and Prosthetic Group Biosynthesis